One subsystem of Gut microbiome atlas model msp_0040, a genome-scale metabolic model of Bacteroides massiliensis (metagenomic species pangenome msp_0040): 6 reactions.
The model file names no subsystems; reactions are grouped by the subsystem or pathway that their identifiers have in BiGG, VMH, KEGG or MetaCyc, so a group may be only a fragment of its pathway.

- 4-Carboxy-4-hydroxy-2-oxoadipate → Pyruvate + Oxaloacetate in the cytosol. 4-Hydroxy-4-carboxymethyl-2-oxoglutarate pyruvate-lyase (EC 4.1.3.17), no gene assigned.
- 2 Pyruvate → Parapyruvate in the cytosol. 4-Hydroxy-4-methyl-2-oxoglutarate pyruvate-lyase (EC 4.1.3.17), no gene assigned.
- NADPH + H+ + Acetoacetyl-CoA → NADP + (S)-3-Hydroxybutyryl-CoA in the cytosol. (S)-3-Hydroxybutanoyl-CoA:NADP+ oxidoreductase (EC 1.1.1.157), no gene assigned.
- H+ + 4-Carboxymuconolactone ⇌ CO2 + 3-oxoadipate-enol-lactone in the cytosol. 4-Carboxymuconolactone carboxy-lyase (EC 4.1.1.44), no gene assigned.
- NAD + 2-Hydroxy-2-hydropyrone-4,6-dicarboxylate → NADH + H+ + 2-Pyrone-4,6-dicarboxylate in the cytosol. 2-Hydroxy-2-hydropyrone-4,6-dicarboxylate:NAD+ 6-oxidoreductase (EC 1.2.1.45), no gene assigned.
- NADP + 2-Hydroxy-2-hydropyrone-4,6-dicarboxylate ⇌ NADPH + H+ + 2-Pyrone-4,6-dicarboxylate in the cytosol. 2-Hydroxy-2-hydropyrone-4,6-dicarboxylate:NADP+ 6-oxidoreductase (EC 1.2.1.45), no gene assigned.

Subsystem: Benzoate degradation